blankName (saracardoso/Metabolic_Models): Exchange/demand reactions
Organism: Homo sapiens
1497 reactions.

reaction | equation | compartment | EC | gene rule | PMID
MAR10389: Transport of Myo-Inositol 1-Phosphate, Proton Symport | H+ [extracellular] + inositol-1-phosphate [extracellular] -> H+ [cytosol] + inositol-1-phosphate [cytosol] | several | - | - | 8145081 Closed in the default model.
Boundary reactions, extracellular, both ways: benzo[a]pyrene; naphthalene; aflatoxin B1; trichloroethene; bromobenzene; 7,12-dimethylbenz[a]anthracene; 4-(n-nitrosomethylamino)-1-(3-pyridyl)-1-butanone; 1-nitronaphthalene; 1,1-dichloroethylene; 1,2-dibromoethane; TAG-extraction; propanoate; butyrate; valeric acid; hexanoic acid; octanoic acid; nonanoic acid; decanoic acid; glucose; linoleate; linolenate; phytanic acid; histidine; isoleucine; leucine; lysine; methionine; phenylalanine; threonine; tryptophan; valine; H2O; O2; chylomicron remnant; VLDL remnant; LDL remnant; CO2; alanine; asparagine; glutamine; tyrosine; cysteine; arginine; glycine; proline; serine; aspartate; glutamate; Pi; NH3; sulfate; urate; Fe2+; HCO3-; H+; choline; ethanolamine; glycerol; acetate; ornithine; sulfite; methylimidazoleacetic acid; 4-aminobutyrate; dopamine; noradrenaline; 5-hydroxy-L-tryptophan; adrenaline; Fe3+; D-aspartate; D-alanine; ethanol; 5-formyl-THF; H2S; 1-methylnicotinamide; thiamin-PPP; biotin; biocytin; keratan sulfate I; keratan sulfate II (core 2-linked); keratan sulfate II (core 4-linked); chondroitin sulfate C (GalNAc6S-GlcA) proteoglycan; chondroitin sulfate D (GlcNAc6S-GlcA2S) proteoglycan; chondroitin sulfate E (GalNAc4,6diS-GlcA) proteoglycan; hyaluronate; de-Fuc form of PA6; n2m2nmasn; sialyl-Tn antigen; disialyl-T antigen; estradiol-17beta 3-glucuronide; sarcosine; acetoacetate; pyruvate; (R)-3-hydroxybutanoate; L-lactate; D-lactate; mannose; xylitol; fructose; galactose; ADP-ribose; nicotinate; riboflavin; pyridoxine; pantothenate; folate; retinol; nitrite; chloride; alpha-tocopherol; alpha-tocotrienol; gamma-tocopherol; gamma-tocotrienol; ITP; dITP; ascorbate; thiamin; hydrogen-cyanide; homoserine; leukotriene F4; oxalate; lipoic acid; glucosamine; selenate; 2-acetyl-1-alkyl-sn-glycero-3-phosphocholine; 1-organyl-2-lyso-sn-glycero-3-phosphocholine; citrulline; D-xylose; glycophosphatidylinositol-(GPI)-anchored-protein-precursor; 10-formyl-THF; 10-formyl-THF-glu(7); 13-cis-retinoyl-glucuronide; 25-hydroxyvitamin D2; calcidiol; 2-hydroxybutyrate; 2-methylcitrate; 3,4-dihydroxyphenylethyleneglycol; L-dopa; cGMP; L-3-amino-isobutanoate; D-3-amino-isobutanoate; 4-hydroxy-debrisoquine; 4-hydroxyphenylacetate; isocaproic-aldehyde; 4-pyridoxate; 5-alpha-dihydrotestosterone; 5alpha-dihydrotestosterone-glucuronide; 5-hydroxy-omeprazole; 5-methyl-THF; heptaglutamyl-folate(DHF); heptaglutamyl-folate(THF).
Boundary reactions, extracellular, both ways: L-arabitol; acetaldehyde; acetone; type III A glycolipid; type IIIAb; sialyl(1,3)-sialyl(2,6)-galactosylgloboside; sialyl(2,3)-sialyl(2,6)-galactosylgloboside; 3,8-LD1; disialylgalactosylgloboside; VI3NeuAc-nLc6Cer; adenine; adenosine; ADP; ADP-ribose-2-phosphate; etiocholan-3alpha-ol-17-one 3-glucuronide; AKG; beta-alanine; aldosterone; AMP; androsterone; androsterone-glucuronide; antipyrine; 20alpha-hydroxy-4-pregnen-3-one; aquacob(III)alamin; L-arabinose; bilirubin-bisglucuronoside; bilirubin; cAMP; beta-carotene; (-)-trans-carveol; cys-gly; cholate; glycocholate; taurocholate; glycochenodeoxycholate; taurochenodeoxycholate; cholesterol; citrate; CO; creatine; cytosine; L-carnitine; cortisol; corticosterone; cytidine; deoxycytidine; debrisoquin; dehydroascorbic acid; dehydroepiandrosterone sulfate; dihydrofolate; deoxyinosine; edaravone; 2,6-dimethylheptanoyl-carnitine; dopamine-3-O-sulfate; deoxyuridine; aflatoxin B1-exo-8,9-epoxide; ebastine; hydroxylated-ebastine; estradiol-17beta; 16-glucuronide-estriol; estrone 3-sulfate; formate; fucacgalfucgalacglcgalgluside heparan sulfate; IV3NeuAc,III3Fuc-nLc4Cer; fucfucfucgalacglc13galacglcgal14acglcgalgluside heparan sulfate; fucgalfucgalacglcgalgluside heparan sulfate; gal-glcnac-gal-globoside; galfuc12gal14acglcgalgluside heparan sulfate; galgalfucfucgalacglcgalacglcgal14acglcgalgluside heparan sulfate; galgalgalthcrm heparan sulfate; globoside; GD1beta; GDP; betaine; glycerate; GMP; GP1calpha; GQ1balpha; guanosine; GT1a; GSSG; GSH; GTP; guanine; H2O2; 4-hydroxy-17beta-estradiol; hypoxanthine; IMP; inositol; inosine; cystine; leukotriene B4; leukotriene C4; LTD4; leukotriene E4; limonene; methanol; L-metanephrine; methylglyoxal; NAD+; NADP+; nicotinamide; NO; norepinephrine sulfate; O2-; 9-O-acetylated-GD3; 9-O-acetylated-GT3; omeprazole; (1R,2S)-naphthalene 1,2-oxide; phenylacetylglutamine; progesterone; prostaglandin D2; prostaglandin E1; prostaglandin E2; prostaglandin F2alpha; pyridoxamine; pyridoxal; ribitol; retinoate; retinoyl-glucuronide; ribose; sphingosylphosphorylcholine; sphinganine-1-phosphate; sphingosine-1-phosphate; serotonin; succinate; sucrose; D-tagatose; taurine; thiocyanate; THF; thymine; thymidine; thyroxine; triiodothyronine; testosterone; testosterone glucuronide; testosterone sulfate; thiosulfate; thromboxane A2; UDP; UMP; uracil; urea; uridine; UTP; vitamin D2; vitamin D3; galactosylglycerol; maltodecaose.
Boundary reactions, extracellular, both ways: XTP; estriol; etiocholanolone; D-ornithine; D-arginine; ADP-glucose; ADP-mannose; D-ribulose; creatinine; glucose-1,6-bisphosphate; L-iduronic acid; agmatine; D-glucitol; G00022; G00032; G00086; N-acetyl-D-mannosamine; orotate; pyridoxal-phosphate; xanthurenate; homovanillate; G00040; G00079; G00083; V3(NeuAc)2-Gb5Cer; n5m2masn; coproporphyrin I; coproporphyrin III; gpi_sig; dgpi_prot heparan sulfate; dem2emgacpail_prot heparan sulfate; 3-deoxy-D-glycero-D-galacto-2-nonulosonic acid; mem2emgacpail_prot heparan sulfate; spermine; glycogen; adrenic acid; eicosanoate; arachidonate; ATP; DPA; DHA; 1,2-diacylglycerol-LD-TAG pool; dihomo-gamma-linolenate; omega-3-arachidonic acid; elaidate; (S)-Glycerate; palmitate; palmitolate; cerotic acid; histamine; margaric acid; lignocerate; gamma-linolenate; 1-acylglycerol-3P pool; nervonic acid; stearate; oleate; PC-LD pool; PE-LD pool; PG-CL pool; Phytanate; PS-LD pool; pentadecylic acid; retinyl-ester; stearidonic acid; TAG-VLDL pool; (6Z,9Z,12Z,15Z,18Z)-TPA; EPA; myristic acid; cis-vaccenic acid; cholesterol-ester pool; dGMP; dGTP; glycerone; DHAP; FAD; formaldehyde; glucose-1-phosphate; 3-keto-beta-D-galactose; lactose-6-phosphate; 3-ketolactose; uroporphyrinogen I; coproporphyrinogen I; GM1; PRPP; UDP-glucose; CDP; antitrypsin; apoA1; chitobiose; Chenodeoxycholate; taurolithocholate; glycolithocholate; tauroursodeoxycholate; glycoursodeoxycholate; sulfochenodeoxycholate; lithocholate; ursodeoxycholate; sulfoglycolithocholate; sulfotaurolithocholate; prostaglandin A1; prostaglandin A2; prostaglandin B2; prostaglandin E3; prostaglandin F1alpha; maltopentaose; Cyanosulfurous Acid Anion; Cyanate; hypochlorite; nitryl-chloride; gamma-CEHC-glucuronide; gamma-carboxyethyl-hydroxychroman; ceramide pool; hepoxilin A3; 3-Hydroxy Butyryl Carnitine; 3-Hydroxydodecanoylcarnitine; 3-Hydroxydecanoylcarnitine; 3-Hydroxyhexadecenoylcarnitine; 3-Hydroxyhexadecanoylcarnitine; 3-Hydroxy-Isovaleryl Carnitine; 3-Hydroxyoctadecadienoylcarnitine; 3-Hydroxyoctadecanoyl Carnitine; 3-Hydroxy-Tetradecanoyl Carnitine; 3-Hydroxy Tetradecenoyl-7-Carnitine; 3-Hydroxy Trans7,10-Hexadecadienoyl Carnitine; 3-Hydroxy Trans5,8Tetradecadienoyl Carnitine; Decanoyl Carnitine; Sebacoyl Carnitine; Dodecanedioyl Carnitine; Hexadecanedioic Acid Mono-L-Carnitine Ester; O-butanoylcarnitine; Succinyl Carnitine; Tiglyl Carnitine; Glutaryl Carnitine; Hexanoyl Carnitine; Adipoyl Carnitine; L-octanoylcarnitine; Suberyl Carnitine; cis-erucic acid; behenic acid; Docosanedioicacid; Isovaleryl Carnitine; trans-4-hydroxy-L-proline; carnosine; 3alpha,12alpha-dihydroxy-5beta-cholanate; Glycylsarcosine; Leucylleucine; taurodeoxycholate; FMN; ubiquinone.
Boundary reactions, extracellular, both ways: ubiquinol; 4-hydroxyphenylpyruvate; 3-methyl-2-oxobutyrate; 2-oxo-3-methylvalerate; 4-methyl-2-oxopentanoate; 5-methylthioadenosine; 5-oxoproline; SAH; anthranilate; 2-phospho-D-glycerate; 5-hydroxyindoleacetate; phosphocholine; L-cystathionine; dimethylglycine; ethanolamine-phosphate; sn-glycerol-3-PC; glyceraldehyde; guanidinoacetate; homocysteine; isocitrate; 4-hydroxy-2-quinolinecarboxylic acid; L-2-aminoadipate; kynurenine; PEP; quinolinate; xanthosine; 3-phospho-D-glycerate; 3-hydroxyanthranilate; UDP-glucuronate; 3-hydroxy-L-kynurenine; sn-glycerol-3-phosphate; argininosuccinate; O-acetylcarnitine; O-propanoylcarnitine; (6Z,9Z)-octadecadienoylcarnitine; octadecenoylcarnitine(5); stearoylcarnitine; L-palmitoylcarnitine; palmitoleoyl-carnitine; 8,9-EET; 12(S)-HPETE; 15(S)-HPETE; 15-Keto-Prostaglandin F2A; 4-hydroxyphenyllactate; 3-hydroxyisobutyrate; hydracrylate; 3-(3-Hydroxy-Phenyl)Propionate Hydroxy Derivative Glucuronide; 3-Methylhistidine; 4-acetamidobutanoate; gamma-butyrobetaine; dihydrothymine; 5,6-Dihydrouracil; provitamin D3; Acetyl-Glycine; N-acetylornithine; Adipic Acid; SAM; biliverdin; (S)-2-aminobutanoate; N-acetylmethionine; 13(S)-HPODE; 5(S)-HETE; prostaglandin J2; lipoxin A4; anandamide; 5,6-EET; 11,12-EET; 14,15-EET; 9(10)-EpOME; 12(13)-EpOME; 6-oxo-prostaglandin F1alpha; N-acetyl-L-alanine; beta-hydroxy-beta-methylbutyrate; 3-O-methyldopa; 6-trans-LTB4; 15(S)-HETrE; 15-deoxy-PGD2; androsterone sulfate; 15(S)-HEPE; leukotriene B5; 14,15-DiHETE; cortisone; Dodecanedioic Acid; N-formimino-L-glutamate; methylmalonate; Hexadecanediocacid; homogentisate; Homocitrulline; hexanoyl-CoA; linoleic-carnitine; L-pipecolate; (R)-mevalonate; L-hydroxylysine; Sebacicacid; Suberic Acid; N6,N6,N6-trimethyl-L-lysine; tetradecenoylcarnitine(5); thromboxane B2; urocanate; 10-HETE; 3-(3-Hydroxy-Phenyl)Propionate; 3-methoxytyramine; 5-aminolevulinate; D-Arabitol; N-acetyl-L-glutamate; allantoin; cis-gondoic acid; lauric acid; glycolate; L-cysteate; phenylacetate; 3-phosphoserine; (9E)-tetradecenoic acid; hippurate; benzoate; P-Cresol; P-Cresol Sulfate; normetanephrine; 16alpha-hydroxyestrone; retinal; L-Prolinylglycine; dihydrobiopterin; tetrahydrobiopterin; SM pool; L-Homocystine; F1alpha; N-acetylgalactosamine; N-acetylneuraminate; azelaic acid; O-methylhippurate; glycogenin G4G4; 3alpha,7alpha-dihydroxy-5beta-cholestanate; 3alpha,7alpha,12alpha-trihydroxy-5beta-cholestanate; 7alpha-hydroxycholest-4-en-3-one; 2-oxobutyrate; D-gluconic acid; fumarate; Glycylleucine; Glycylproline; malate; PPi; indoleacetate; NH4+; galactitol; D-glucarate; glucuronate; putrescine; spermidine; xanthine; 4-hydroxybenzoate.
Boundary reactions, extracellular, both ways: 3,4-dihydroxyphenylacetate; phenylpyruvate; tyramine; 2-hydroxyphenylacetate; lanosterol; vanillylmandelate; glyoxalate; 2-methylbutyrylglycine; isovalerylglycine; Succinylacetone; 2-Hydroxy-Isovalerate; 2-Methyl-3-Hydroxy-Valerate; 3-Hydroxy-3-Methyl-Glutarate; 3-Hydroxy-Glutarate; 3-Hydroxy-Adipate; 3-Hydroxy-Sebacic Acid; 3-Hydoxy-Suberic Acid; 4-Hydroxy-Butyrate; 7Z,10Z-Hexadecadienoic Acid; (Z,Z,Z)-7,10,13-Hexadecatrienoic Acid; Trans-Delta-2-Heptadecanoic Acid; 5,8,11,14,17-Eicosapentenoic Acid; N-acetyl-L-cysteine; 4-coumarate; 15(R)-HEPE; ecgonine-methyl ester; 12-hydroxy-arachidonate; 18-hydroxy-arachidonate; squalene; 5-guanidino-2-oxopentanoate; 4-androstene-3,17-dione; dehydroepiandrosterone; 16alpha-hydroxydehydroepiandrosterone; 5alpha-androstane-3,17-dione; 5alpha-androstane-3alpha,17beta-diol; estrone; 2-hydroxyestrone; 2-hydroxyestradiol-17beta; 2-methoxyestrone; 2-methoxyestradiol-17beta; 21-hydroxyallopregnanolone; 11-deoxycortisol; 11-deoxycorticosterone; pregnenolone; allopregnanolone; 17alpha-hydroxyprogesterone; 17alpha-hydroxypregnenolone; 5alpha-pregnane-3,20-dione; pregnenolone sulfate; 17alpha-hydroxypregnenolone sulfate; 24-hydroxycholesterol; 26-hydroxycholesterol; 25-hydroxycholesterol; desmosterol; cholesterol-sulfate; 3-iodo-L-tyrosine; 3,5-diiodo-L-tyrosine; 13-cis-retinoate; 9-cis-retinoate; 2,5-dihydroxybenzoate; 3,4-dihydroxymandelate; formyl-N-acetyl-5-methoxykynurenamine; peroxynitrite; (18R)-HEPE; 5(S)-HEPE; 5,15-DiHETE; 15-deoxy-prostaglandin J2; 11-dehydro-thromboxane B2; 4-hydroxy-2-nonenal; homocysteine-thiolactone; gamma-glutamyl-cysteine; N8-acetylspermidine; 5-methoxytryptophol; melatonin; 6-hydroxymelatonin; picolinic acid; N-methylsalsolinol; salsolinol; uroporphyrin I; N-methylhistamine; porphobilinogen; 1,3-diaminopropane; methylamine; propane-1,2-diol; L-xylulose; D-xylulose; malonic-dialdehyde; sphingosine; hexadecenoylcarnitine(9); imidazole-4-acetate; 5-hydroxytryptophol; 5,10-methylene-THF; protoporphyrin; aminoacetone; quinonoid dihydrobiopterin; sphinganine; selenomethionine; N1-acetylspermidine; calcitriol; pristanic acid; 12,13-hydroxyoctadec-9(z)-enoate; 9,10-hydroxyoctadec-12(Z)-enoate; fructose-1,6-bisphosphate; cocaine; 5-amino-2-oxopentanoic acid; apoC1; apoE; Dopamine 4-O-Sulphate; Dopamine-4-O-Glucuronide; Dopamine-3-O-Glucuronide; 5-S-glutathionyl-dopamine; 1,2-dehydrosalsolinol; GD3; glucosylceramide pool; GM3; GD2; GD1a; 3,4-Dihydroxyphenylethanol; PI pool; 12(S)-HHT; 5-S-glutathionyl-L-dopa; 5-S-Cysteinylglycine Dopa; Ganglioside Gm1; GM1b; NADH; Cholic acid 3-sulfate; Deoxycholic acid 3-sulfate; Glycocholic acid 3-sulfate; Glycochenodeoxycholic acid 3-sulfate; Glycodeoxycholic acid 3-sulfate; Glycoursodeoxycholic acid 3-sulfate; Lithocholic acid 3-sulfate; Taurocholic acid 3-sulfate; Taurochenodeoxycholic acid 3-sulfate; Taurodeoxycholic acid 3-sulfate; Tauroursodeoxycholic acid 3-sulfate; Ursodeoxycholic acid 3-sulfate; 12-HT or M-VI, 12-hydroxy tacrolimus; 1,4-Dihydroxy-midazolam; 2-hydroxy-atorvastatin-lactone-glucuronide; 3'-S-hydroxy-pravastatin; 3'-S-hydroxy-pravastatin-tetranor; 4-hydroxy-atorvastatin-lactone / para-hydroxy-atorvastatin lactone; 6'-beta-hydroxy-lovastatin lactone form; 6'-exomethylene-lovastatin-acid form; 6'-exomethylene-lovastatin lactone form; acetaminophen/paracetamol; allopurinol; AM19 (cyclosporine); AM9 (cyclosporine).
Boundary reactions, extracellular, both ways: atorvastatin-lactone; cyclosporine; desacyl dehydro-pravastatin; ibuprofen-R; ibuprofen-S; 3'-hydroxy-iso-delta-4',5'-hydroxy acid form of lovastatin; lovastatin lactone form; Midazolam; acid metabolite of nifedipine; hydroxy metabolite of nifedipine; oxypurinol; pravastatin; sulphate-conjugate-acetaminophen; Tacrolimus; 2-arachidonoylglycerol; TAG-chylomicron pool; fatty acid-chylomicron pool; 1-acylglycerol-chylomicron pool; fatty acid-VLDL pool; 1-acylglycerol-VLDL pool; (10Z)-heptadecenoic acid; (11Z,14Z)-eicosadienoic acid; (11Z,14Z,17Z)-eicosatrienoic acid; (13Z)-eicosenoic acid; (13Z)-octadecenoic acid; (13Z,16Z)-docosadienoic acid; (7Z)-octadecenoic acid; (7Z)-tetradecenoic acid; 10,13,16-docosatriynoic acid; 12,15,18,21-tetracosatetraenoic acid; 13,16,19-docosatrienoic acid; 7-palmitoleic acid; 8,11-eicosadienoic acid; 9-eicosenoic acid; 9-heptadecylenic acid; cis-cetoleic acid; henicosanoic acid; mead acid; physeteric acid; tricosanoic acid; tridecylic acid; ximenic acid; bile-PC pool; retinyl palmitate; biomass; chenodiol; LacCer pool; steroids; xenobiotics; arachidonate derivatives.
Boundary reactions, extracellular, closed by default: chylomicron; SMCFA-blood-pool; heptylic acid; undecylic acid; NEFA blood pool in; VLDL; HDL; LDL; HDL remnant; NEFA blood pool out; phospholipids extracellular pool; PNP; lactose; thiamin-P; heme; dihydroneopterin; heparan sulfate proteoglycan; keratan sulfate I, degradation product 1; chondroitin sulfate A (GalNAc4S-GlcA) proteoglycan; chondroitin sulfate B - dermatan sulfate (IdoA2S-GalNAc4S) proteoglycan; hyaluronan biosynthesis, precursor 1; PA6; LPL; iodide; chitin-component; 10-formyl-THF-glu(5); 10-formyl-THF-glu(6); fatty acid pool; 24R,25-dihyoxyvitamin D2; (24R)-24,25-dihydroxycalciol; 4-nitrocatechol; 4-hydroxy-tolbutamide; 4-nitrophenyl-sulfate; 5alpha-dihydrotestosterone-sulfate; pentaglutamyl-folate(DHF); pentaglutamyl-folate(THF); hexaglutamyl-folate(DHF); 6beta-hydroxytestosterone; hexaglutamyl-folate(THF); N-acetylglucosamine; acetylcholine; 1-alkyl-2-lysoglycerol-3-phosphocholine; alpha-pinene-oxide; (+)-alpha-pinene; bilirubin-monoglucuronoside; CMP; coumarin; deoxyadenosine; deoxyguanosine; digalactosylceramidesulfate; deoxyribose; estrone-glucuronide; III3Fuc-nLc6Cer; glycolipid; IV3Neu5Ac,III4Fuc-Lc4Cer; fucfuc132galacglcgal14acglcgalgluside heparan sulfate; fucfucfucgalacglcgal14acglcgalgluside heparan sulfate; lacto-N-fucopentaosyl-III-ceramide; fucosyl-galactosylgloboside; 6-deoxy-L-galactose; galfucgalacglcgal14acglcgalgluside heparan sulfate; (5-L-glutamyl)-L-amino acid; GD1c; GP1c; GQ1b; umbelliferone; 6-hydroxypaclitaxel; IDP; leukotriene A4; maltose; maltotriose; 3-mercaptolactate-cysteine-disulfide; nifedipine; hydroxy-nifedipine; hydroxide; [protein]-L-lysine; perillyl alcohol; (S)-3-sulfolactate; starch structure 1; starch structure 2; paclitaxel; tolbutamide; trehalose; 3,5,3-triiodothyronine-4-sulfate; tyramine-O-sulfate; 12-hydroxydodecanoic acid; 14-hydroxytetradecanoic acid; 16-hydroxyhexadecanoic acid; 19-hydroxytestosterone; phenylacetylglycine; itaconate; hyodeoxycholate; glycodeoxycholate; 4-nitrophenyl-phosphate; 5-L-gamma-glutamyl; spermine dialdehyde; G00082; glcnac-alpha-1,4-core 2; eumelanin; core 5; core 7; core 8; 4-hydroxyretinoic acid; m3gacpail_prot heparan sulfate; dolichol; albumin; Fatty Acid 9-Cis-Retinol; ceramide-1P pool; (4Z,7Z,10Z,13Z,16Z)-DPA; Ley Glycolipid; Leb Glycolipid; glycogenin G4G7; Glycogen, Structure 4 (Glycogenin-1,6-{2[1,4-Glc], [1,4-Glc]}); Glycogen, Structure 5 (Glycogenin-2[1,4-Glc]); (6Z,9Z)-octadecadienoic acid; 2-lysolecithin pool; (6Z,9Z,12Z,15Z,18Z,21Z)-THA; (9Z,12Z,15Z,18Z,21Z)-TPA; (9Z,12Z,15Z,18Z)-TTA; cholest-5-ene-3beta,7alpha,24(S)-triol; cholest-5-ene-3beta,7alpha,25-triol; cholest-5-ene-3beta,7alpha,27-triol; 4-aminobutanal; 6-[(1S,2R)-1,2-dihydroxy-3-triphosphooxypropyl]-7,8-dihydropterin; CTP; dTMP; dTTP; isomaltose; gamma-glutamyl-beta-cyanoalanine; gamma-glutamyl-3-aminopropiononitrile; GM2; prostaglandin H2; prostaglandin I2; dTDP; L-3-cyanoalanine; antichymotrypsin; fibrinogen; haptoglobin; plasminogen; prothrombin; MAM00186s; reverse triiodthyronine; prostaglandin B1; prostaglandin C1; prostaglandin C2; prostaglandin G2; malonyl-CoA; eicosanoyl-CoA; CoA; 3-oxodocosanoyl-CoA.
Boundary reactions, extracellular, closed by default: spermine monoaldehyde; spermidine monoaldehyde 2; spermidine dialdehyde; hypothiocyanite; spermidine monoaldehyde 1; beta-casomorphin; beta-casomorphin (1-6); neocasomorphin; neocasomorphin (1-5); apelin-13; apelin-(1-12); maltoheptaose; maltononaose; 2,3-cyclic-UMP; 3-UMP; kinetensin; kinetensin 1-7; kinetensin 1-8; neuromedin N; neuromedin N(1-4); kinetensin 1-3; kinetensin 4-8; N-acetyl-seryl-aspartyl-lysyl-proline; N-acetyl-seryl-aspartate; lysyl-proline; UDP-galactose; D-galactosyl-N-acylsphingosine; alloxan; alpha-CEHC-glucuronide; 3-carboxy-alpha-chromanol; Malonyl Carnitine; Lauroyl Carnitine; Tetradecadienoyl Carnitine; D-alanyl-D-alanine; Beta-Glucans; Beta Glucan-Glycocholate Complex; Beta Glucan-Taurocholic Acid Complex; Beta Glucan-Taurodeoxycholic Acid Complex; Glycyl-Glycine; Gums; Guar Gum-Deoxyxholic Acid Complex; Guar Gum-Glycocholate Complex; Guar Gum-Taurocholic Acid Complex; Leucyl-Glycine; Pectin; Pectin-Deoxycholic Acid Complex; Pectin-Glycocholate Complex; Pectin-Taurocholic Acid Complex; Psyllium; Psillium-Glycocholic Acid Complex; Psyllium-Taurocholic Acid Complex; Psyllium-Taurodeoxycholic Acid Complex; S-Sulfo-L-Cysteine; cysteamine; dephospho-CoA; hypotaurine; phosphopantetheine; pantetheine; AICAR; N-carbamoyl-L-aspartate; 3-ureidopropionate; dCMP; xanthosine-5-phosphate; nicotinate ribonucleotide; orotidine-5-phosphate; 3-Methyl-Thio-Propionate; 21-hydroxypregnenolone; 2-oxoadipate; 3-ureidoisobutyrate; 5(S)-HPETE; Acetyl-L-Lysine; Acetyl-Threonine; 2-Hydroxyadipic Acid; 19-Hydroxyandrost-4-Ene-3,17-Dione; lipoxin B4; N-acetyl-L-asparagine; 5,12,20-TriHETE; (9E)-octadecenoylcarnitine; homocarnosine; 20-COOH-LTB4; 20-OH-LTB4; inositol-1-phosphate; N-acetyl-L-aspartate; N-(omega)-hydroxyarginine; saccharopine; Cia-5,8, Tetradecadienoic Acid; threonate; 1-Vaccenoyl-Cholesterol, Cholesterol-Ester (18:1, Delta 11); 1-Linoleoyl-Cholesterol, Cholesterol-Ester (18:2, Delta 9, 12); 1-Gamma-Linolenoyl-Cholesterol, Cholesterol-Ester (18:3, Delta 6, 9, 12); Cholesteryl Arachidonate, Cholesterol-Ester (20:4, Delta 5,8,11,14); 1-Timnodnoyl-Cholesterol, Cholesterol-Ester (20:5, Delta 5,8,11,14,17); Cholesteryl Docosahexanoate, Cholesterol-Ester (22:6, Delta 4,7,10,13,16,19); Acetyl Isoleucine (Chemspider Id: 9964364); N-Acetylleucine; Acetylhomoserine; Phenylacetylglycine_phacgly; Glycerol 2-Phosphate; OAA; Phenyllactate; maltotetraose; Alanyl-Arginyl-Cysteine; Alanyl-Arginyl-Glycine; Alanyl-Asparaginyl-Leucine; Alanyl-Glycyl-Lysine; Alanyl-Histidyl-Alanine; Alanyl-Lysine-Threonine; Arginyl-Alanyl-Alanine; Arginyl-Alanine-Phenylalanine; Arginyl-Alanyl-Threonine; Arginyl-Arginine; Arginyl-Arginyl-Lysine; Arginyl-Arginyl-Metheonine; Arginyl-Cystinyl-Glycine; Arginyl-Cystinyl-Serine; Arginyl-Glutamyl-Glutamate; Arginyl-Glutamyl-Proline; Arginyl-Glycyl-Glycine; Arginyl-Histidyl-Threonine; Arginyl-Leucyl-Phenylalanine; Arginyl-Lysyl-Aspartate; Arginyl-Phenylalanine-Arginine; Arginyl-Prolyl-Methionine; Arginyl-Prolyl-Threonine; Arginyl-Seryl-Serine; Argtyrval; Arginyl-Valyl-Cysteine; Arginyl-Valyl-Tryptophan; Asparaginyl-Asparaginyl-Arginine; Asparaginyl-Cysteinyl-Cysteine; Asparaginyl-Methionyl-Proline; Asparaginyl-Phenylalanyl-Aspartate; Asparaginyl-Phenylalanyl-Cysteine; Asparaginyl-Tyrosyl-Glycine; Asparaginyl-Tyrosyl-Phenylalanine; Asparaginyl-Tyrosyl-Threonine; Asparaginyl-Alanyl-Arginine; Aspartyl-Asparaginyl-Glutamate; Aspartyl-Glutamate; Aspartyl-Glutamyl-Proline; Aspartyl-Glutamyl-Tryptophan; Aspartyl-Histidyl-Cysteine; Aspartyl-Histidyl-Proline; Aspartyl-Lysyl-Glutamate; Aspartyl-Lysyl-Histidine; Aspartyl-Methionyl-Aspartate; Aspartyl-Prolyl-Lysine; Aspartyl-Valyl-Asparagine; Cystyl-Asparaginyl-Methionine; Cystyl-Aspartyl-Phenylalanine.
Boundary reactions, extracellular, closed by default: Cystyl-Cysteine; Cystyl-Glutaminyl-Methionine; Cystyl-Glutamyl-Histidine; Cystyl-Glutamyl-Tryptophan; Cystyl-Leucyl-Threonine; Cystyl-Seryl-Methionine; Cystyl-Tyrosyl-Asparagine; Glutaminyl-Asparaginyl-Glutamine; Glutaminyl-Histidyl-Histidine; Glutaminyl-Histidyl-Lysine; Glutaminyl-Lysyl-Lysine; Glutaminyl-Lysyl-Tryptophan; Glutaminyl-Prolyl-Glutamate; Glutaminyl-Tryptophanyl-Glutamate; Glutaminyl-Tyrosyl-Leucine; Glutaminyl-Arginyl-Leucine; Glutaminyl-Asparaginyl-Leucine; Glutamyl-Glutamate; Glutamyl-Isoleucyl-Lysine; Glutamyl-Leucine; Glutamyl-Methionine; Glutamyl-Methioninyl-Histidine; Glutamyl-Threonine; Glutamyl-Threonyl-Lysine; Glutamyl-Tryptophanyl-Alanine; Glycyl-Histidyl-Asparagine; Glycyl-Histidyl-Lysine; Glycyl-Lysyl-Cysteine; Glycyl-Lysyl-Phenylalanine; Glycyl-Tyrosyl-Lysine; Glycyl-Valyl-Histidine; Histidyl-Arginyl-Cysteine; Histidyl-Arginyl-Serine; Histidyl-Aspartate; Histidyl-Cystyl-Cysteine; Histidyl-Glutaminyl-Alanine; Histidyl-Glutamate; Histidyl-Glutamyl-Glutamine; Histidyl-Lysyl-Lysine; Histidyl-Histidyl-Lysine; Histidyl-Lysyl-Alanine; Histidyl-Lysyl-Glutamate; Histidyl-Lysyl-Isoleucine; Histidyl-Lysyl-Threonine; Histidyl-Lysyl-Valine; Histidyl-Methionine; Histidyl-Methionyl-Glutamine; Histidyl-Phenylalanyl-Arginine; Histidyl-Prolyl-Lysine; Histidyl-Tryptophanyl-Histidine; Isoleucyl-Arginyl-Isoleucine; Isoleucyl-Asparaginyl-Histidine; Isolecyl-Aspartate; Isolecyl-Glutaminyl-Glutamate; Isolecyl-Glycyl-Arginine; Isolecyl-Prolyl-Lysine; Isolecyl-Seryl-Arginine; Isolecyl-Tryptophanyl-Tyrosine; Leucyl-Alanyl-Arginine; Leucyl-Asparaginyl-Aspartate; Leucyl-Aspartyl-Lysine; Leucyl-Leucyl-Tryptophan; Leucyl-Proline; Leucyl-Prolyl-Arginine; Leucyl-Seryl-Tryptophan; Leucyl-Tryptophan; Leucyl-Tryptophanyl-Arginine; Leucyl-Tyrosyl-Tyrosine; Leucyl-Valine; Lysyl-Arginyl-Leucine; Lysyl-Cysteinyl-Histidine; Lysyl-Glutaminyl-Phenylalanine; Lysyl-Glutamyl-Glutamate; Lysyl-Lysyl-Lysine; Lysyl-Phenylalanyl-Isoleucine; Lysyl-Tryptophanyl-Arginine; Lysyl-Tyrosyl-Isoleucine; Lysyl-Valyl-Phenylalanine; Lysyl-Valyl-Tryptophan; Methionyl-Arginyl-Leucine; Methionyl-Asparaginyl-Tyrosine; Methionyl-Glutaminyl-Tyrosine; Methionyl-Glycyl-Arginine; Methionyl-Histidyl-Lysine; Methionyl-Methionyl-Isoleucine; Methionyl-Phenylalanyl-Arginine; Methionyl-Tryptophanyl-Phenylalanine; Phenylalanyl-Asparaginyl-Methionine; Phenylalanyl-Aspartate; Phenylalanyl-Glutaminyl-Phenylalanine; Phenylalanyl-Leucine; Phenylalanyl-Leucyl-Aspartate; Phenylalanyl-Leucyl-Histidine; Phenylalanyl-Lysyl-Alanine; Phenylalanyl-Lysyl-Proline; Phenylalanyl-Phenylalanine; Phenylalanyl-Phenylalaninyl-Asparagine; Phenylalanyl-Phenylalaninyl-Threonine; Phenylalanyl-Prolyl-Arginine; Phenylalanyl-Seryl-Tryptophan; Phenylalanyl-Threonyl-Lysine; Phenylalanyl-Tryptophanyl-Leucine; Phenylalanyl-Tyrosine; Phenylalanyl-Tyrosinyl-Glutamine; Phenylalanyl-Tyrosinyl-Lysine; Prolyl-Arginyl-Aspartate; Prolyl-Arginyl-Cysteine; Prolyl-Asparaginyl-Cysteine; Prolyl-Cysteine; Prolyl-Glutaminyl-Proline; Prolyl-Glutamatsyl-Lysine; Prolyl-Histidine; Prolyl-Histidyl-Tyrosine; Prolyl-Leucyl-Arginine; Prolyl-Lysyl-Proline; Prolyl-Phenylalanine; Prolyl-Prolyl-Arginine; Prolyl-Prolyl-Proline; Prolyl-Tryptophanyl-Lysine; Prolyl-Tryptophanyl-Threonine; Prolyl-Valyl-Glutamine; Seryl-Arginyl-Alanine; Seryl-Arginyl-Tryptophan; Seryl-Cysteinyl-Arginine; Seryl-Glycyl-Glutamate; Seryl-Lysyl-Histidine; Seryl-Phenylalanyl-Lysine; Seryl-Tryptophanyl-Histidine; Threonyl-Arginyl-Tyrosine; Threonyl-Asparaginyl-Tyrosine; Threonyl-Glutaminyl-Glutamate; Threonyl-Glutaminyl-Tyrosine; Threonyl-Histidinyl-Histidine; Threonyl-Isoleucyl-Arginine; Threonyl-Methionyl-Arginine; Threonyl-Phenylalanyl-Arginine; Threonyl-Seryl-Arginine; Threonyl-Threonyl-Arginine; Threonyl-Tyrosyl-Methionine; Tryptophanyl-Alanyl-Proline; Tryptophanyl-Arginyl-Alanine; Tryptophanyl-Aspartyl-Aspartate; Tryptophanyl-Glutaminyl-Glutamine; Tryptophanyl-Glutamyl-Glycine; Tryptophanyl-Glutamyl-Leucine; Tryptophanyl-Glutamyl-Proline; Tryptophanyl-Glutamyl-Tyrosine; Tryptophanyl-Glycyl-Leucine; Tryptophanyl-Glycyl-Phenylalanine; Tryptophanyl-Glycyl-Valine.
Boundary reactions, extracellular, closed by default: Tryptophanyl-Histidyl-Methionine; Tryptophanyl-Isoleucyl-Lysine; Tryptophanyl-Isoleucyl-Tryptophan; Tryptophanyl-Leucyl-Valine; Tryptophanyl-Lysine; Tryptophanyl-Methionyl-Arginine; Tryptophanyl-Methionyl-Valine; Tryptophanyl-Phenylalanine; Tryptophanyl-Prolyl-Glycine; Tryptophanyl-Prolyl-Leucine; Tryptophanyl-Prolyl-Valine; Tryptophanyl-Seryl-Tyrosine; Tryptophanyl-Threonyl-Glutamate; Tryptophanyl-Threonyl-Isoleucine; Tryptophanyl-Threonyl-Tyrosine; Tryptophanyl-Tyrosyl-Glutamine; Tryptophanyl-Tyrosyl-Tyrosine; Tryptophanyl-Valyl-Aspartate; Tyrosyl-Alanine; Tyrosyl-Alaninyl-Phenylalanine; Tyrosyl-Arginyl-Glutamate; Tyrosyl-Arginyl-Serine; Tyrosyl-Aspartyl-Arginine; Tyrosyl-Cysteinyl-Glycine; Tyrosyl-Cysteinyl-Threonine; Tyrosyl-Glutamate; Tyrosyl-Leucyl-Arginine; Tyrosyl-Phenylalanyl-Tyrosine; Tyrosyl-Threonine; Tyrosyl-Tryptophanyl-Phenylalanine; Tyrosyl-Tyrosine; Tyrosyl-Valyl-Methionine; Valyl-Arginyl-Glycine; Valyl-Histidyl-Asparagine; Valyl-Leucyl-Phenylalanine; Valyl-Lysyl-Tyrosine; Valyl-Phenylalanyl-Arginine; Valyl-Prolyl-Tryptophan; Valyl-Seryl-Arginine; Valyl-Tryptophanyl-Phenylalanine; Valyl-Tryptophanyl-Valine; Valyl-Valine; Tryptophanyl-Glycyl-Aspartate; Hexanoate (N-C6:0); core 4; glcnac-alpha-1,4-core 1; de-Fuc form of PA6 (wo peptide linkage); creatine-phosphate; cis-aconitate; 5beta-cholestane-3alpha,7alpha,26-triol; 7alpha,12alpha-dihydroxycholest-4-en-3-one; 7-Ketolithocholate; Glycyl-Phenylalanine; maltohexaose; 3-methylcrotonoylglycine; N-Acetyl-Tyrosine; Vanil-Lactate; N-Acetylvanilalanine; 2-Hydroxy-3-Methyl-Valerate; 2-Methyl-3-Hydroxy-Butyrate; 3-Methyl-Glutaconate; 3-Methyl-Glutarate; Propionyl-Glycine; Mevalonate-Lactone; Tiglyl Glycine; Glutaconate; 3-Hydroxyisovaleric Acid; 5-Hydroxyhexanoic Acid; 7-Hydroxy-Octanoate; Ethylmalonic Acid; Hexanoyl-Glycine; Methyl-Succinate; Suberyl-Glycine; Trans,Cis,Cis-2,11,14-Eicosatrienoic Acid; isobutyrylglycine; succinate semialdehyde; cholesterol-ester-palm; tryptamine; S-adenosylmethioninamine; apoB100; apoC2; apoC3; 4-S-Glutathionyl-5,6-Dihydroxyindoline; 5-S-Cysteinyldopamine; 6,7-dihydroxy-1,2,3,4-tetrahydroisoquinoline; CMP-N-acetylneuraminate; 5-S-cysteinyldopa; Galactosyl Glucosyl Ceramide; GA1; GD1b; GT1b; 3-Dehydrochenodeoxychollyc acid; 7oxo-3alpha-hydroxy-5beta-cholan-24-oic acid; 3-Dehydrocholic acid; 3oxo-7alpha,12alpha-Dihydroxy-5beta-cholan-24-oic acid; 3-dehydro-Deoxycholate; 3-dehydro-Lithocholate; Cholic acid-24glucuronide, CA-24G; Chenodeoxycholic acid-24glucuronide, CDCA-24G; Chenodeoxycholic acid-3glucuronide, CDCA-3G; Deoxycholic acid-24glucuronide, CDA-24G; Deoxycholic acid-3glucuronide, CDA-3G; Hyocholic acid-24glucuronide, HCA-24G; Hyocholic acid-6glucuronide, HCA-6G; Hyodeoxycholic acid-24glucuronide, HDCA-24G; Hyodeoxycholic acid-6glucuronide, HDCA-6G; Hyocholic acid; gamma-Muricholate; Lithocholic acid-24glucuronide, CDCA-24G; Lithocholic acid-3glucuronide, CDCA-3G; Taurohyocholic acid; N-(3alpha,6alpha,7alpha-Trihydroxy-5beta-cholan-24-oyl)taurine; 13,31-O-Didesmethyl-tacrolimus; 13-O-desmethyl tacrolimus, 13-DMT or M-I; 13,15-O-didesmethyl tacrolimus; 15,31-O-Didesmethyl-tacrolimus; 15-DMT or M-III, 15-O-desmethyl tacrolimus; 1-hydroxy S-ibuprofen; 1-hydroxy S-ibuprofen-glucuronide; 1'-OH-midazolam-glucuronide; 1'-OH-midazolam; 2-hydroxy-atorvastatin-acid / ortho-hydroxy-atorvastatin acid; 2-hydroxy-atorvastatin-acyl-glucuronide; 2-hydroxy-atorvastatin-lactone / ortho-hydroxy-atorvastatin lactone; 2-hydroxy-R-ibuprofen; 2-hydroxy-S-ibuprofen; 2-hydroxy S-ibuprofen-glucuronide; 31-DMT or M-II, 31-O-desmethyl tacrolimus; 3'-alpha,5'beta-dihydroxy-pravastatin / 3'-alpha5'beta6'beta-trihydroxy pravastatin; 3',5'-dihydrodiol-simvastatin-lactone form; 3-hydroxy R-ibuprofen; 3-hydroxy S-ibuprofen; 3-hydroxy S-ibuprofen-glucuronide; 3''-hydroxy-lovastatin acid form; 3'-hydroxy-simvastatin-acid form; 3-alpha-iso-pravastatin; 3-hydroxy-acetaminophen; 4-beta-OH-gliclazide; 4-hydroxy-atorvastatin-acid / para-hydroxy-atorvastatin acid; 4-OH-midazolam-glucuronide; 4-OH-midazolam; 3-keto-5,6,-dihydroxy-pravastatin; 5,6-epoxy-3-alpha-iso-pravastatin; 5-hydroxy-fluvastatin; 5-hydroxy-fluvastatin-glucuronide; 6-alpha-OH-gliclazide; 6-beta-OH-gliclazide; 6-beta-OH-gliclazide-glucuronide; 6'-beta-carboxy-simvastatin-acid form; 6-epipravastatin; 6'-beta-hydroxy-methyl-simvastatin-acid form; 6'-beta-hydroxy simvastatin acid; 6-hydroxy-fluvastatin; 6-hydroxy-fluvastatin-glucuronide.
Boundary reactions, extracellular, closed by default: 7-alpha-OH-gliclazide; 7-beta-OH-gliclazide; 7-beta-OH-gliclazide-glucuronide; 7-hydroxy-3-alpha-iso-pravastatin; Acetaminophen glucuronide; acetaminophen-glutathione-conjugate; AM1A4N (cyclosporine); AM1Ac (cyclosporine); AM1A (cyclosporine); AM1AL (cyclosporine); AM1c4N9 (cyclosporine); AM1c9 (cyclosporine); AM1c (cyclosporine); AM1c-glucuronide (cyclosporine); AM1 (cyclosporine); AM4N9 (cyclosporine); AM4N (cyclosporine); atorvastatin-acid; R-carboxy ibuprofen; S-carboxy ibuprofen; S-carboxy ibuprofen glucuronide; carboxy-gliclazide; cerivastatin; cerivastatin-M1; cerivastatin-M23; cerivastatin-M24; cyclosporine-sulphate; cysteine-conjugate-acetaminophen; deoxy-fluvastatin-dinor; N-desisopropyl-fluvastatin; dehydro-gliclazide; 31-O-Desmethyl,19-Hydroxy,37, 39-Epoxy-tacrolimus; fluvastatin; des-isopropyl-dihydro-fluvastatin-tetranor; des-isopropyl-dihydro-fluvastatin-tetranor-glucuronide; glucuronide-conjugate of 3-methoxy-acetaminophen; Gliclazide; glucuronide-thiomethyl-acetaminophen conjugate; ibuprofen acyl glucuronide; Losartan-E3174/ losartan-M6; Losartan; Losartan-N1-glucuronide; Losartan-M1; Losartan-M2; Losartan-M4 (glucuronide derivative); Losartan-M5; Losartan-N2-glucuronide / Losartan-M7; Midazolam-glucuronide; acetaminophen-mercapturate-conjugate/N-acetyl-cysteine-acetaminophen; Methyl-hydroxy-gliclazide; N-desmethyl-rosuvastatin; lactone form of nifedipine; Nitropyridine metabolite of nifedipine; oxypurinol-1-riboside; oxypurinol-7-riboside; des-isoproylpropionic-acid-fluvastatin; pitavastatin; pitavastatin-lactone; pitavastatin-M3; pravastatin glucuronide; rosuvastatin; rosuvastatin-5S-lactone; sulphate-conjugate-3-methoxy-acetaminophen; simvastatin lactone form; simvastatin dihydroxy acid form; sulphate-conjugate of thiomethyl-acetaminophen; taurine conjugate of S-ibuprofen; threo-isomer of fluvastain; trans-lactone-fluvastatin; Torasemide; Torasemide-M1; Torasemide-M3; Torasemide-M5; triol metabolite of pravastatin; thiomethyl-sulphoxide-acetaminophen-glucuronide; thiomethyl-sulphoxide-acetaminophen-sulphate; 1-alpha,25-dihydroxyvitamin D2; 1,2-diacylglycerol-chylomicron pool; 1,2-diacylglycerol-VLDL pool; fatty acid-uptake pool; 10,13,16,19-docosatetraenoic acid; nonadecylic acid; carbonate; 20-hydroxy-arachidonate; 1,2-diacylglycerol-LD-PC pool; N-formyl-L-glutamate; dehydrocholic acid; omega-muricholic acid; taurohyocholic acid; glycohyocholic acid; glycohyodeoxycholic acid; glycodehydrocholic acid; hyocholic acid; tauro-omega-muricholic acid; taurodehydrocholic acid; tauro-hyodeoxycholic acid.